pyrimidine deoxyribonucleotides biosynthesis from CTP in Akkermansia muciniphila
Subsystem of Generated by homology with MetaCyc database (JunGeng/Microbiota-D3), a genome-scale metabolic model of Akkermansia muciniphila. It holds 3 reactions and 3 genes.

- ATP + dTDP → ADP + dTTP in the system. dTDP kinase (EC 2.7.4.6), encoded by WP_012419981.1 or GOZ73_RS08885.
- ATP + dCDP → ADP + dCTP in the system. dCDP kinase (EC 2.7.4.6), encoded by WP_012419981.1 or GOZ73_RS08885.
- dUMP + (-)CH2H4folate → DIHYDROFOLATE-GLU-N + dTMP in the system. dTMP synthase;thymidylate synthase;5,10-methylenetetrahydrofolate:dUMP C-methyltransferase (EC 2.1.1.45), encoded by WP_012421056.1.

Genes: WP_012419981.1, GOZ73_RS08885, WP_012421056.1